A KEGG organism pathway
Organism: Klebsiella sp. PCX (Prokaryotes > Bacteria > Enterobacteria > Klebsiella)
Derived from the reference map by orthology, which does not show that the pathway is active here.
Only part of this genome's gene assignments is listed here.

## Reactions
  2-Hydroxy-2,4-pentadienoate => 4-Hydroxy-2-oxopentanoate. 2-Hydroxy-2,4-pentadienoate + H2O <=> 4-Hydroxy-2-oxopentanoate (R02601, EC 4.2.1.80). Catalysed by 2-keto-4-pentenoate hydratase: mhpD (GQR96_14165).
  4-Hydroxy-2-oxopentanoate => Pyruvate + Acetaldehyde. Acetaldehyde + Pyruvate <=> 4-Hydroxy-2-oxopentanoate (R00750, EC 4.1.3.39). Catalysed by 4-hydroxy 2-oxovalerate aldolase: dmpG (GQR96_14155).
  2-Hydroxy-5-methyl-cis,cis-muconate <=> 2-Oxo-5-methyl-cis-muconate (R05389, EC 5.3.2.6). Catalysed by 4-oxalocrotonate tautomerase: pptA (GQR96_12960).
  Toluate => cis-1,2-Dihydroxy-4-methylcyclohexa-3,5-diene-1-carboxylate. Toluate + Oxygen + NADH + H+ <=> cis-1,2-Dihydroxy-4-methylcyclohexa-3,5-diene-1-carboxylate + NAD+ (R05290, EC 1.14.12.-). Catalysed by benzoate/toluate 1,2-dioxygenase subunit beta: benB (GQR96_12850).
  o-Toluate => 1,2-Dihydroxy-6-methylcyclohexa-3,5-dienecarboxylate. o-Toluate + Oxygen + NADH + H+ <=> 1,2-Dihydroxy-6-methylcyclohexa-3,5-dienecarboxylate + NAD+ (R05428, EC 1.14.12.-). Catalysed by benzoate/toluate 1,2-dioxygenase subunit beta: benB.
  m-Methylbenzoate => 1,6-Dihydroxy-5-methylcyclohexa-2,4-dienecarboxylate. m-Methylbenzoate + NADH + Oxygen + H+ <=> 1,6-Dihydroxy-5-methylcyclohexa-2,4-dienecarboxylate + NAD+ (R05665, EC 1.14.12.-). Catalysed by benzoate/toluate 1,2-dioxygenase subunit beta: benB.
  Toluate => cis-1,2-Dihydroxy-4-methylcyclohexa-3,5-diene-1-carboxylate. Toluate + Oxygen + NADPH + H+ <=> cis-1,2-Dihydroxy-4-methylcyclohexa-3,5-diene-1-carboxylate + NADP+ (R05291, EC 1.14.12.-). Catalysed by benzoate/toluate 1,2-dioxygenase subunit beta: benB.

Name of this pathway: Xylene degradation - Klebsiella sp. PCX
KEGG pathway klx00622
Class: Metabolism > Xenobiotics biodegradation and metabolism

## Modules complete in this genome
  Benzoate degradation, benzoate => catechol / methylbenzoate => methylcatechol (M00551)
